Fatty acid oxidation in Homo sapiens (part 2 of 3)
Subsystem of blankName (saracardoso/Metabolic_Models), a genome-scale metabolic model of Homo sapiens. It holds 455 reactions and 65 genes.

- (S)-3-hydroxydodecanoyl-CoA [mitochondria] ⇌ (S)-3-hydroxydodecanoyl-CoA [cytosol]. Transport of (S)-3-Hydroxydodecanoyl Coenzyme A from Mitochondria into the Cytosol, encoded by DBI. PMID 20511713, 11859412, 16908521, 8001684. MetaNetX MNXR100585.
- FAD + H2O + myristoyl-CoA → (S)-3-hydroxytetradecanoyl-CoA + FADH2 in the mitochondria. Fatty Acid Beta Oxidation (C14->C14Oh), Mitochondrial, encoded by ACADVL and HADHA. PMID 11427448.
- (S)-3-hydroxytetradecanoyl-CoA [mitochondria] ⇌ (S)-3-hydroxytetradecanoyl-CoA [cytosol]. Transport of (S)-3-Hydroxytetradecanoyl Coenzyme A from Mitochondria into the Cytosol, encoded by DBI. PMID 20511713, 11859412, 16908521, 8001684. MetaNetX MNXR100743.
- FAD + H2O + palmitoyl-CoA → FADH2 + 3-Hydroxyhexadecanoyl Coenzyme A in the mitochondria. Fatty Acid Beta Oxidation (C16->C16Oh), Mitochondrial, encoded by ACADVL and HADHA. PMID 9510849, 10657369.
- 3-Hydroxyhexadecanoyl Coenzyme A [mitochondria] ⇌ 3-Hydroxyhexadecanoyl Coenzyme A [cytosol]. Transport of 3-Hydroxyhexadecanoylcoa from Mitochondria into the Cytosol, encoded by DBI. PMID 20511713, 11859412, 16908521, 8001684. MetaNetX MNXR100586.
- FAD + H2O + stearoyl-CoA → FADH2 + (S)-3-Hydroxyoctadecanoyl Coenzyme A in the mitochondria. Fatty Acid Beta Oxidation (C18->C18Oh), Mitochondrial, encoded by ACADVL and HADHA. PMID 11751554.
- (S)-3-Hydroxyoctadecanoyl Coenzyme A [mitochondria] ⇌ (S)-3-Hydroxyoctadecanoyl Coenzyme A [cytosol]. Transport of (S)-3-Hydroxyoctadecanoyl Coenzyme A from Mitochondria into the Cytosol, encoded by DBI. PMID 20511713, 11859412, 16908521, 8001684.
- CoA + dihomo-gamma-linolenoyl-CoA + FAD + H2O + NAD+ → acetyl-CoA + FADH2 + gamma-linolenoyl-CoA + H+ + NADH in the mitochondria. Beta Oxidation of Fatty Acid (EC 4.2.1.74), encoded by ACADM or ACADS. MetaNetX MNXR99339.
- 5 CoA + gamma-linolenoyl-CoA + 5 H2O + 5 NAD+ + 2 O2 → 5 acetyl-CoA + 5 H+ + 2 H2O2 + 5 NADH + octanoyl-CoA in the mitochondria. Beta Oxidation of Fatty Acid (EC 4.2.1.74), encoded by ACADM or ACADS. MetaNetX MNXR99326.
- CoA + FAD + gamma-linolenoyl-CoA + H2O + NAD+ → acetyl-CoA + FADH2 + H+ + NADH + 4,7,10-Hexadecatrienoyl Coenzyme A in the mitochondria. Fatty Acid Beta Oxidation (C18:3->C16:3), Mitochondrial, encoded by ACADVL and HADHA and HADHB. PMID 20195903, 20490924, 17143551.
- FAD + 4,7,10-Hexadecatrienoyl Coenzyme A → FADH2 + 2,4,7,10-Hexadecatetraenoyl Coenzyme A in the mitochondria. Fatty Acid Beta Oxidation (C16:3->C16:4), Mitochondrial, encoded by ACADVL. PMID 17374501.
- H+ + NADPH + 2,4,7,10-Hexadecatetraenoyl Coenzyme A → NADP+ + 3,7,10-Hexadecatrienoyl Coenzyme A in the mitochondria. Fatty Acid Beta Oxidation (C16:4->C16:3), Mitochondrial, encoded by DECR1. PMID 7818482.
- 3,7,10-Hexadecatrienoyl Coenzyme A → 2,7,10-Hexadecatrienoyl Coenzyme A in the mitochondria. Isomerization (C16:3), Mitochondrial, encoded by ECI1. PMID 15351645.
- CoA + H2O + NAD+ + 2,7,10-Hexadecatrienoyl Coenzyme A → acetyl-CoA + H+ + NADH + 5,8-Tetradecadienoyl Coenzyme A in the mitochondria. Fatty Acid Beta Oxidation (C16:3->C14:2), Mitochondrial, encoded by HADHA and HADHB. PMID 20195903, 20490924, 17143551.
- CoA + FAD + H2O + NAD+ + 5,8-Tetradecadienoyl Coenzyme A → acetyl-CoA + FADH2 + H+ + NADH + 3,6-Dodecadienoyl Coenzyme A in the mitochondria. Fatty Acid Beta Oxidation (C14:2->C12:2), Mitochondrial, encoded by ACADVL and HADHA and HADHB. PMID 20195903, 20490924, 17143551.
- 3,6-Dodecadienoyl Coenzyme A → 2,6-Dodecadienoyl Coenzyme A in the mitochondria. Isomerization (C12:2), Mitochondrial, encoded by ECI1. PMID 15351645.
- CoA + H2O + NAD+ + 2,6-Dodecadienoyl Coenzyme A → 4-cis-decenoyl-CoA + acetyl-CoA + H+ + NADH in the mitochondria. Fatty Acid Beta Oxidation (C12:2->C10:1), Mitochondrial, encoded by ECHS1 and HADH and ACAA2. PMID 20195903, 20490924, 17143551.
- 4-cis-decenoyl-CoA + O2 → 2-trans-4-cis-decadienoyl-CoA + H2O2 in the mitochondria. Acyl Coenzyme A Oxidase (EC 1.3.3.6), encoded by ACOX1. PMID 11356164, 7775433.
- 2-trans-4-cis-decadienoyl-CoA + H+ + NADPH → NADP+ + trans-3-decenoyl-CoA in the mitochondria. Reduction (C10:2->C10:1), Mitochondrial, encoded by DECR1. PMID 7818482.
- (8Z,11Z,14Z,17Z)-eicosatetraenoyl-CoA + CoA + FAD + H2O + NAD+ → (6Z,9Z,12Z,15Z)-octadecatetraenoyl-CoA + acetyl-CoA + FADH2 + H+ + NADH in the mitochondria. Beta Oxidation Fatty Acid (EC 4.2.1.74), encoded by ACADM or ACADS. MetaNetX MNXR99341.
- (6Z,9Z,12Z,15Z)-octadecatetraenoyl-CoA + 5 CoA + FAD + 5 H2O + 5 NAD+ → 5 acetyl-CoA + FADH2 + 5 H+ + 5 NADH + octanoyl-CoA in the mitochondria. Beta Oxidation of Fatty Acid (EC 4.2.1.74), encoded by ACADM or ACADS. MetaNetX MNXR99330.
- (6Z,9Z,12Z,15Z)-octadecatetraenoyl-CoA + CoA + FAD + H2O + NAD+ → acetyl-CoA + FADH2 + H+ + NADH + 4,7,10,13-Hexadecatetraenoyl Coenzyme A in the mitochondria. Fatty Acid Beta Oxidation (C18:4->C16:4), Mitochondrial, encoded by ACADVL and HADHA and HADHB. PMID 20195903, 20490924, 17143551.
- FAD + 4,7,10,13-Hexadecatetraenoyl Coenzyme A → FADH2 + 2,4,7,10,13-Hexadecapentaenoyl Coenzyme A in the mitochondria. Fatty Acid Beta Oxidation (C16:4->C16:5), Mitochondrial, encoded by ACADVL. PMID 17374501.
- H+ + NADPH + 2,4,7,10,13-Hexadecapentaenoyl Coenzyme A → NADP+ + 3,7,10,13-Hexadecatetraenoyl Coenzyme A in the mitochondria. Fatty Acid Beta Oxidation (C16:5->C16:4), Mitochondrial, encoded by DECR1. PMID 7818482.
- 3,7,10,13-Hexadecatetraenoyl Coenzyme A → 2,7,10,13-Hexadecatetraenoyl Coenzyme A in the mitochondria. Isomerization (C16:4), Mitochondrial, encoded by ECI1. PMID 15351645.
- CoA + H2O + NAD+ + 2,7,10,13-Hexadecatetraenoyl Coenzyme A → acetyl-CoA + H+ + NADH + 5,8,11-Tetradecatrienoyl Coenzyme A in the mitochondria. Fatty Acid Beta Oxidation (C16:4->C14:3), Mitochondrial, encoded by HADHA and HADHB. PMID 20195903, 20490924, 17143551.
- (7Z,10Z,13Z,16Z)-docosatetraenoyl-CoA + CoA + FAD + H2O + NAD+ → acetyl-CoA + arachidonyl-CoA + FADH2 + H+ + NADH in the mitochondria. Beta Oxidation of Long Chain Fatty Acid (EC 4.2.1.74), encoded by ACADM or ACADS. MetaNetX MNXR99349.
- arachidonyl-CoA + 9 CoA + 5 FAD + 9 H2O + 9 NAD+ → 10 acetyl-CoA + 5 FADH2 + 9 H+ + 9 NADH in the mitochondria. Beta Oxidation of Long Chain Fatty Acid (EC 1.3.99.3), encoded by ACADM or ACADS. PMID 2565344, 3035565. MetaNetX MNXR99340.
- (4Z,7Z,10Z,13Z,16Z)-docosapentaenoyl-CoA + CoA + H2O + NAD+ + O2 → (5Z,8Z,11Z,14Z,17Z)-eicosapentaenoyl-CoA + acetyl-CoA + H+ + H2O2 + NADH in the mitochondria. Beta Oxidation of Long Chain Fatty Acid (EC 4.2.1.74), encoded by ACADM or ACADS. MetaNetX MNXR99352.
- (5Z,8Z,11Z,14Z,17Z)-eicosapentaenoyl-CoA + CoA + H2O + NAD+ → (6Z,9Z,12Z,15Z)-octadecatetraenoyl-CoA + acetyl-CoA + H+ + NADH in the mitochondria. Beta Oxidation of Fatty Acid (EC 4.2.1.74), encoded by ACADM or ACADS. MetaNetX MNXR99344.
- (4Z,7Z,10Z,13Z,16Z,19Z)-docosahexaenoyl-CoA + CoA + H2O + NAD+ → (5Z,8Z,11Z,14Z,17Z)-eicosapentaenoyl-CoA + acetyl-CoA + H+ + NADH in the mitochondria. Beta Oxidation of Long Chain Fatty Acid (EC 4.2.1.74), encoded by ACADM or ACADS. PMID 2565344, 3035565. MetaNetX MNXR99356.
- (15Z)-tetracosenoyl-CoA + 3 CoA + 3 H2O + 3 NAD+ + 3 O2 → 3 acetyl-CoA + 3 H+ + 3 H2O2 + 3 NADH + oleoyl-CoA in the peroxisome. Beta Oxidation of Long Chain Fatty Acid (EC 4.2.1.74), encoded by (ACAA1 and HSD17B4 and ACOX1) or (ACAA1 and EHHADH and ACOX1). MetaNetX MNXR99361.
- 3-oxo-all-cis-6,9,12,15,18-tetracosapentaenoyl-CoA + CoA + 2 H+ ⇌ acetyl-CoA + (7Z,10Z,13Z,16Z)-docosatetraenoyl-CoA in the peroxisome. Acetyl Coenzyme A C-Acyltransferase (EC 2.3.1.16), encoded by ACAA1. PMID 11734209.
- CoA + H2O + NAD+ + O2 + (7Z,10Z,13Z,16Z)-docosatetraenoyl-CoA → acetyl-CoA + arachidonyl-CoA + H+ + H2O2 + NADH in the peroxisome. Beta Oxidation of Long Chain Fatty Acid (EC 4.2.1.74), encoded by (ACAA1 and HSD17B4 and ACOX1) or (ACAA1 and EHHADH and ACOX1). MetaNetX MNXR99350.
- arachidonyl-CoA + L-carnitine → CoA + arachidonyl-carnitine in the peroxisome. Palmitoyl Coenzyme A:L-Carnitine O-Palmitoyltransferase (EC 2.3.1.21), encoded by CPT1A and CPT2. PMID 1735445, 1988962, 2355017, 6361812, 7892212. MetaNetX MNXR96400.
- (9Z,12Z,15Z,18Z)-tetracosatetraenoyl-CoA + CoA + H2O + NAD+ + O2 → acetyl-CoA + H+ + H2O2 + NADH + (7Z,10Z,13Z,16Z)-docosatetraenoyl-CoA in the peroxisome. Beta Oxidation of Long Chain Fatty Acid (EC 4.2.1.74), encoded by (ACAA1 and HSD17B4 and ACOX1) or (ACAA1 and EHHADH and ACOX1). MetaNetX MNXR99363.
- (9Z,12Z,15Z,18Z,21Z)-tetracosapentaenoyl-CoA + CoA + H2O + NAD+ + O2 → acetyl-CoA + H+ + H2O2 + NADH + (7Z,10Z,13Z,16Z,19Z)-docosapentaenoyl-CoA in the peroxisome. Beta Oxidation of Long Chain Fatty Acid (EC 4.2.1.74), encoded by (ACAA1 and HSD17B4 and ACOX1) or (ACAA1 and EHHADH and ACOX1). MetaNetX MNXR99364.
- (6Z,9Z,12Z,15Z,18Z)-tetracosapentaenoyl-CoA + CoA + H2O + NAD+ + O2 → (4Z,7Z,10Z,13Z,16Z)-docosapentaenoyl-CoA + acetyl-CoA + H+ + H2O2 + NADH in the peroxisome. Beta Oxidation of Long Chain Fatty Acid (EC 4.2.1.74), encoded by (ACAA1 and HSD17B4 and ACOX1) or (ACAA1 and EHHADH and ACOX1). MetaNetX MNXR99365.
- (4Z,7Z,10Z,13Z,16Z)-docosapentaenoyl-CoA + CoA + H2O + NAD+ + O2 → acetyl-CoA + H+ + H2O2 + NADH + (5Z,8Z,11Z,14Z,17Z)-eicosapentaenoyl-CoA in the peroxisome. Beta Oxidation of Long Chain Fatty Acid (EC 4.2.1.74), encoded by (ACAA1 and HSD17B4 and ACOX1) or (ACAA1 and EHHADH and ACOX1). MetaNetX MNXR99352.
- CoA + H2O + NAD+ + (5Z,8Z,11Z,14Z,17Z)-eicosapentaenoyl-CoA → acetyl-CoA + H+ + NADH + (6Z,9Z,12Z,15Z)-octadecatetraenoyl-CoA in the peroxisome. Beta Oxidation of Long Chain Fatty Acid (EC 4.2.1.74), encoded by (ACAA1 and EHHADH and ACOX1) or (ACAA1 and HSD17B4 and ACOX1). MetaNetX MNXR99344.
- 5 CoA + 5 H2O + 5 NAD+ + O2 + (6Z,9Z,12Z,15Z)-octadecatetraenoyl-CoA → 5 acetyl-CoA + 5 H+ + H2O2 + 5 NADH + octanoyl-CoA in the peroxisome. Beta Oxidation of Long Chain Fatty Acid (EC 4.2.1.74), encoded by (ACAA1 and HSD17B4 and ACOX1) or (ACAA1 and EHHADH and ACOX1). MetaNetX MNXR99331.
- CoA + H2O + NAD+ + O2 + octanoyl-CoA → acetyl-CoA + H+ + H2O2 + hexanoyl-CoA + NADH in the peroxisome. Fatty Acid Beta Oxidation (C8->C6), Peroxisomal, encoded by ACAA1 and EHHADH and HSD17B4 and ACOX1. PMID 11411544.
- CoA + H2O + hexanoyl-CoA + NAD+ + O2 → acetyl-CoA + butyryl-CoA + H+ + H2O2 + NADH in the peroxisome. Fatty Acid Beta Oxidation (C6->C4), Peroxisomal, encoded by ACAA1 and EHHADH and HSD17B4 and ACOX1. PMID 11356164.
- H2O + hexanoyl-CoA → CoA + H+ + Hexanoate (N-C6:0) in the peroxisome. Acylcoa Hydrolase, Peroxisome, no gene assigned. Closed in the default model.
- CoA + H2O + NAD+ + O2 + (6Z,9Z,12Z,15Z)-octadecatetraenoyl-CoA → acetyl-CoA + H+ + H2O2 + NADH + 4,7,10,13-Hexadecatetraenoyl Coenzyme A in the peroxisome. Fatty Acid Beta Oxidation (C18:4->C16:4), Peroxisomal, encoded by ACAA1 and EHHADH and HSD17B4 and ACOX1. PMID 20558530.
- O2 + 4,7,10,13-Hexadecatetraenoyl Coenzyme A → H2O2 + 2,4,7,10,13-Hexadecapentaenoyl Coenzyme A in the peroxisome. Fatty Acid Beta Oxidation (C16:4->C16:5), Peroxisomal, encoded by ACOX1. PMID 18536048, 17458872.
- H+ + NADPH + 2,4,7,10,13-Hexadecapentaenoyl Coenzyme A → NADP+ + 3,7,10,13-Hexadecatetraenoyl Coenzyme A in the peroxisome. Fatty Acid Beta Oxidation (C16:5->C16:4), Peroxisomal, encoded by DECR2. PMID 11514237.
- 3,7,10,13-Hexadecatetraenoyl Coenzyme A → 2,7,10,13-Hexadecatetraenoyl Coenzyme A in the peroxisome. Isomerization (C16:4), Peroxisomal, encoded by EHHADH or ECI2. PMID 1495956, 2303409, 10419495, 3582650.
- CoA + H2O + NAD+ + 2,7,10,13-Hexadecatetraenoyl Coenzyme A → acetyl-CoA + H+ + NADH + 5,8,11-Tetradecatrienoyl Coenzyme A in the peroxisome. Fatty Acid Beta Oxidation (C16:4->C14:3), Peroxisomal, encoded by ACAA1 and EHHADH and HSD17B4. PMID 7876265, 20558530.
- CoA + H2O + NAD+ + O2 + 5,8,11-Tetradecatrienoyl Coenzyme A → acetyl-CoA + H+ + H2O2 + NADH + 3,6,9-Dodecatrienoyl Coenzyme A in the peroxisome. Fatty Acid Beta Oxidation (C14:3->C12:3), Peroxisomal, encoded by ACAA1 and EHHADH and HSD17B4 and ACOX1. PMID 20558530.
- 3,6,9-Dodecatrienoyl Coenzyme A → 2,6,9-Dodecatrienoyl Coenzyme A in the peroxisome. Isomerization (C12:3), Peroxisomal, encoded by EHHADH or ECI2. PMID 1495956, 2303409, 10419495, 3582650.
- CoA + H2O + NAD+ + 2,6,9-Dodecatrienoyl Coenzyme A → acetyl-CoA + H+ + NADH + 4,7-Decadienoyl Coenzyme A in the peroxisome. Fatty Acid Beta Oxidation (C12:3->C10:2), Peroxisomal, encoded by ACAA1 and EHHADH and HSD17B4. PMID 20558530, 20064629.
- O2 + 4,7-Decadienoyl Coenzyme A → H2O2 + 2,4,7-Decatrienoyl Coenzyme A in the peroxisome. Fatty Acid Beta Oxidation (C10:2->C10:3), Peroxisomal, encoded by ACOX1. PMID 18536048, 17458872.
- H+ + NADPH + 2,4,7-Decatrienoyl Coenzyme A → NADP+ + 3,7-Decadienoyl Coenzyme A in the peroxisome. Fatty Acid Beta Oxidation (C10:3->C10:2), Peroxisomal, encoded by DECR2. PMID 11514237.
- 3,7-Decadienoyl Coenzyme A → 2,7-Decadienoyl Coenzyme A in the peroxisome. Isomerization (C10:2), Peroxisomal, encoded by EHHADH or ECI2. PMID 1495956, 2303409, 10419495, 3582650.
- CoA + H2O + NAD+ + 2,7-Decadienoyl Coenzyme A → acetyl-CoA + H+ + NADH + 5-Octenoyl Coenzyme A in the peroxisome. Fatty Acid Beta Oxidation (C10:2->C8:1), Peroxisomal, encoded by ACAA1 and EHHADH and HSD17B4. PMID 20558530.
- CoA + H2O + NAD+ + O2 + 5-Octenoyl Coenzyme A → acetyl-CoA + H+ + H2O2 + NADH + 3-Hexenoyl Coenzyme A in the peroxisome. Fatty Acid Beta Oxidation (C8:1->C6:1), Peroxisomal, encoded by ACAA1 and EHHADH and HSD17B4 and ACOX1. PMID 20558530.
- 3-Hexenoyl Coenzyme A → (2E)-hexenoyl-CoA in the peroxisome. Isomerization (C6:1), Peroxisomal, encoded by EHHADH or ECI2. PMID 1495956, 2303409, 10419495, 3582650.
- (2E)-hexenoyl-CoA + CoA + H2O + NAD+ → acetyl-CoA + butyryl-CoA + H+ + NADH in the peroxisome. Fatty Acid Beta Oxidation (C6:1->C4:0), Peroxisomal, encoded by ACAA1 and EHHADH and HSD17B4. PMID 20064629.
- (4Z,7Z,10Z,13Z,16Z)-docosapentaenoyl-CoA + O2 → H2O2 + 2,4,7,10,13,16-Docosahexenoyl Coenzyme A in the peroxisome. Fatty Acid Beta Oxidation (C22:5->C22:6), Peroxisomal, encoded by ACOX1. PMID 18536048, 17458872.
- H+ + NADPH + 2,4,7,10,13,16-Docosahexenoyl Coenzyme A → NADP+ + 3,7,10,13,16-Docosapentenoyl Coenzyme A in the peroxisome. Fatty Acid Beta Oxidation (C22:6->C22:5), Peroxisomal, encoded by DECR2. PMID 11514237.
- 3,7,10,13,16-Docosapentenoyl Coenzyme A → 2,7,10,13,16-Docosapentenoyl Coenzyme A in the peroxisome. Isomerization (C22:5), Peroxisomal, encoded by EHHADH or ECI2. PMID 1495956, 2303409, 10419495, 3582650.
- CoA + H2O + NAD+ + 2,7,10,13,16-Docosapentenoyl Coenzyme A → acetyl-CoA + H+ + NADH + 5,8,11,14-Eicosatetraenoyl Coenzyme A in the peroxisome. Fatty Acid Beta Oxidation (C22:5->C20:4), Peroxisomal, encoded by ACAA1 and EHHADH and HSD17B4. PMID 20064629.
- O2 + 5,8,11,14-Eicosatetraenoyl Coenzyme A → H2O2 + 2,5,8,11,14-Eicosapentaenoyl Coenzyme A in the peroxisome. Fatty Acid Beta Oxidation (C20:4->C20:5), Peroxisomal, encoded by ACOX1. PMID 18536048, 17458872.
- CoA + H2O + NAD+ + 2,5,8,11,14-Eicosapentaenoyl Coenzyme A → acetyl-CoA + H+ + NADH + 3,6,9,12-Octadecatetraenoyl Coenzyme A in the peroxisome. Fatty Acid Beta Oxidation (C20:5->C18:4), Peroxisomal, encoded by ACAA1 and EHHADH and HSD17B4. PMID 20064629.
- 3,6,9,12-Octadecatetraenoyl Coenzyme A → 2,6,9,12-Octadecatetraenoyl Coenzyme A in the peroxisome. Isomerization (C18:4), Peroxisomal, encoded by EHHADH or ECI2. PMID 1495956, 2303409, 10419495, 3582650.
- CoA + H2O + NAD+ + 2,6,9,12-Octadecatetraenoyl Coenzyme A → acetyl-CoA + H+ + NADH + 4,7,10-Hexadecatrienoyl Coenzyme A in the peroxisome. Fatty Acid Beta Oxidation (C18:4->C16:3), Peroxisomal, encoded by ACAA1 and EHHADH and HSD17B4. PMID 20064629.
- O2 + 4,7,10-Hexadecatrienoyl Coenzyme A → H2O2 + 2,4,7,10-Hexadecatetraenoyl Coenzyme A in the peroxisome. Fatty Acid Beta Oxidation (C16:3->C16:4), Peroxisomal, encoded by ACOX1. PMID 18536048, 17458872.
- H+ + NADPH + 2,4,7,10-Hexadecatetraenoyl Coenzyme A → NADP+ + 3,7,10-Hexadecatrienoyl Coenzyme A in the peroxisome. Fatty Acid Beta Oxidation (C16:4->C16:3), Peroxisomal, encoded by DECR2. PMID 11514237.
- 3,7,10-Hexadecatrienoyl Coenzyme A → 2,7,10-Hexadecatrienoyl Coenzyme A in the peroxisome. Isomerization (C16:3), Peroxisomal, encoded by EHHADH or ECI2. PMID 1495956, 2303409, 10419495, 3582650.
- CoA + H2O + NAD+ + 2,7,10-Hexadecatrienoyl Coenzyme A → acetyl-CoA + H+ + NADH + 5,8-Tetradecadienoyl Coenzyme A in the peroxisome. Fatty Acid Beta Oxidation (C16:3->C14:2), Peroxisomal, encoded by ACAA1 and EHHADH and HSD17B4. PMID 20558530.
- CoA + H2O + NAD+ + O2 + 5,8-Tetradecadienoyl Coenzyme A → acetyl-CoA + H+ + H2O2 + NADH + 3,6-Dodecadienoyl Coenzyme A in the peroxisome. Fatty Acid Beta Oxidation (C14:2->C12:2), Peroxisomal, encoded by ACAA1 and EHHADH and HSD17B4 and ACOX1. PMID 20558530.
- 3,6-Dodecadienoyl Coenzyme A → 2,6-Dodecadienoyl Coenzyme A in the peroxisome. Isomerization (C12:2), Peroxisomal, encoded by EHHADH or ECI2. PMID 1495956, 2303409, 10419495, 3582650.
- CoA + H2O + NAD+ + 2,6-Dodecadienoyl Coenzyme A → 4-cis-decenoyl-CoA + acetyl-CoA + H+ + NADH in the peroxisome. Fatty Acid Beta Oxidation (C12:2->C10:1), Peroxisomal, encoded by ACAA1 and EHHADH and HSD17B4. PMID 20558530.
- 4-cis-decenoyl-CoA + FAD → 2-trans-4-cis-decadienoyl-CoA + FADH2 in the peroxisome. RE1519X (EC 1.3.99.13), encoded by ACOX3 or ACOX1. PMID 10407780, 11356167, 8973539. Closed in the default model.
- 2-trans-4-cis-decadienoyl-CoA + H+ + NADPH → NADP+ + trans-3-decenoyl-CoA in the peroxisome. Fatty Acid Beta Oxidation (C10:2->C10:1), Peroxisomal, encoded by DECR2. PMID 11514237. Closed in the default model.
- 4-cis-decenoyl-CoA + O2 → 2-trans-4-cis-decadienoyl-CoA + H2O2 in the peroxisome. Fatty Acid Beta Oxidation (C10:1->C10:2), Peroxisomal, encoded by ACOX1. PMID 18536048, 17458872.
- (6Z,9Z,12Z,15Z,18Z,21Z)-tetracosahexaenoyl-CoA + CoA + H2O + NAD+ + O2 → (4Z,7Z,10Z,13Z,16Z,19Z)-docosahexaenoyl-CoA + acetyl-CoA + H+ + H2O2 + NADH in the peroxisome. Beta Oxidation of Long Chain Fatty Acid (EC 4.2.1.74), encoded by (ACAA1 and HSD17B4 and ACOX1) or (ACAA1 and EHHADH and ACOX1). MetaNetX MNXR99366.
- (4Z,7Z,10Z,13Z,16Z,19Z)-docosahexaenoyl-CoA + CoA + H2O + NAD+ → acetyl-CoA + H+ + NADH + (5Z,8Z,11Z,14Z,17Z)-eicosapentaenoyl-CoA in the peroxisome. Beta Oxidation of Long Chain Fatty Acid (EC 4.2.1.74), encoded by (ACAA1 and HSD17B4 and ACOX1) or (ACAA1 and EHHADH and ACOX1). MetaNetX MNXR99356.
- CoA + H2O + hexacosanoyl-CoA + NAD+ + O2 → acetyl-CoA + H+ + H2O2 + NADH + tetracosanoyl-CoA in the peroxisome. Beta Oxidation of Long Chain Fatty Acid (EC 4.2.1.74), encoded by (ACAA1 and HSD17B4 and ACOX1) or (ACAA1 and EHHADH and ACOX1). MetaNetX MNXR99367.
- 2 CoA + 2 H2O + 2 NAD+ + 2 O2 + tetracosanoyl-CoA → 2 acetyl-CoA + eicosanoyl-CoA + 2 H+ + 2 H2O2 + 2 NADH in the peroxisome. Beta Oxidation of Long Chain Fatty Acid (EC 4.2.1.74), encoded by (ACAA1 and HSD17B4 and ACOX1) or (ACAA1 and EHHADH and ACOX1). MetaNetX MNXR99359.
- CoA + eicosanoyl-CoA + H2O + NAD+ + O2 → acetyl-CoA + H+ + H2O2 + NADH + stearoyl-CoA in the peroxisome. Beta Oxidation of Long Chain Fatty Acid (EC 4.2.1.74), encoded by (ACAA1 and HSD17B4 and ACOX1) or (ACAA1 and EHHADH and ACOX1). MetaNetX MNXR99337.
- CoA + H2O + NAD+ + O2 + stearoyl-CoA → acetyl-CoA + H+ + H2O2 + NADH + palmitoyl-CoA in the peroxisome. Beta Oxidation of Long Chain Fatty Acid (EC 2.3.1.16), encoded by (ACAA1 and HSD17B4 and ACOX1) or (ACAA1 and EHHADH and ACOX1). MetaNetX MNXR99314.
- 4 CoA + 4 H2O + 4 NAD+ + 4 O2 + palmitoyl-CoA → 4 acetyl-CoA + 4 H+ + 4 H2O2 + 4 NADH + octanoyl-CoA in the peroxisome. Beta Oxidation of Long Chain Fatty Acid (EC 4.2.1.74), encoded by (ACAA1 and HSD17B4 and ACOX1) or (ACAA1 and EHHADH and ACOX1). MetaNetX MNXR99298.
- L-carnitine + palmitoyl-CoA ⇌ CoA + L-palmitoylcarnitine in the peroxisome. Palmitoyl Coenzyme A:L-Carnitine O-Palmitoyltransferase (EC 2.3.1.21), encoded by CPT1A and CPT2. PMID 1735445, 1988962, 2355017, 6361812, 7892212. MetaNetX MNXR96384.
- CoA + H2O + NAD+ + O2 + palmitoyl-CoA → acetyl-CoA + H+ + H2O2 + myristoyl-CoA + NADH in the peroxisome. Fatty Acid Beta Oxidation (C16->C14), Peroxisomal, encoded by ACAA1 and EHHADH and HSD17B4 and ACOX1. PMID 11411544, 7876265. MetaNetX MNXR99296.
- CoA + H2O + myristoyl-CoA + NAD+ + O2 → acetyl-CoA + H+ + H2O2 + lauroyl-CoA + NADH in the peroxisome. Fatty Acid Beta Oxidation (C14->C12), Peroxisomal, encoded by ACAA1 and EHHADH and HSD17B4 and ACOX1. PMID 11411544. MetaNetX MNXR99283.
- CoA + H2O + lauroyl-CoA + NAD+ + O2 → acetyl-CoA + decanoyl-CoA + H+ + H2O2 + NADH in the peroxisome. Fatty Acid Beta Oxidation (C12->C10), Peroxisomal, encoded by ACAA1 and EHHADH and HSD17B4 and ACOX1. PMID 11411544. MetaNetX MNXR99274.
- CoA + decanoyl-CoA + H2O + NAD+ + O2 → acetyl-CoA + H+ + H2O2 + NADH + octanoyl-CoA in the peroxisome. Fatty Acid Beta Oxidation (C10->C8), Peroxisomal, encoded by ACAA1 and EHHADH and HSD17B4 and ACOX1. PMID 11411544. MetaNetX MNXR99263.
- CoA + H2O + NAD+ + O2 + tetracosanoyl-CoA → acetyl-CoA + docosanoyl-CoA + H+ + H2O2 + NADH in the peroxisome. Fatty Acid Beta Oxidation (C24->C22), Peroxisomal, encoded by ACAA1 and EHHADH and HSD17B4 and ACOX1. PMID 2117919.
- CoA + docosanoyl-CoA + H2O + NAD+ + O2 → acetyl-CoA + eicosanoyl-CoA + H+ + H2O2 + NADH in the peroxisome. Fatty Acid Beta Oxidation (C22->C20), Peroxisomal, encoded by ACAA1 and EHHADH and HSD17B4 and ACOX1. PMID 11124748.
- heptadecanoylcarnitine [cytosol] ⇌ heptadecanoylcarnitine [mitochondria]. Heptadecanoate Transport into the Mitochondria (EC 1.1.1.88), encoded by SLC25A20. PMID 14598172. MetaNetX MNXR100687.
- cholesterol + PC-LD pool → cholesterol-ester pool + 2-lysolecithin pool in the extracellular. Lecithin-Cholesterol Acyltransferase (EC 2.3.1.43), encoded by LCAT. PMID 11435418, 11966470. MetaNetX MNXR101020.
- (6Z,9Z)-octadecadienoylcarnitine [cytosol] ⇌ (6Z,9Z)-octadecadienoylcarnitine [mitochondria]. Transport into the Mitochondria (Carnitine) (EC 4.4.1.5), encoded by SLC25A20. MetaNetX MNXR101102.
- linoleic-carnitine [cytosol] ⇌ linoleic-carnitine [mitochondria]. Transport into the Mitochondria (Carnitine), encoded by SLC25A20. MetaNetX MNXR101106.
- gamma-linolenoylcarnitine [cytosol] ⇌ gamma-linolenoylcarnitine [mitochondria]. Transport into the Mitochondria (Carnitine), encoded by SLC25A20. MetaNetX MNXR101113.
- O-propanoylcarnitine [peroxisome] → O-propanoylcarnitine [cytosol]. Transport into the Cytosol from Peroxisome (Carnitine), no gene assigned. PMID 7654220. MetaNetX MNXR102418. Closed in the default model.
- O-propanoylcarnitine [cytosol] ⇌ O-propanoylcarnitine [mitochondria]. Transport into the Mitochondria from Cytosol (Carnitine), encoded by SLC25A20. PMID 7654220. MetaNetX MNXR102418.
- pentadecanoylcarnitine [cytosol] ⇌ pentadecanoylcarnitine [mitochondria]. Pentadecanoate Transport into the Mitochondria (EC 4.2.1.17), encoded by SLC25A20. PMID 14598172. MetaNetX MNXR103324.
- (6Z,9Z,12Z,15Z)-octadecatetraenoylcarnitine [cytosol] ⇌ (6Z,9Z,12Z,15Z)-octadecatetraenoylcarnitine [mitochondria]. Transport into the Mitochondria (Carnitine) (EC 2.4.99.7), encoded by SLC25A20. MetaNetX MNXR104603.
- (9Z,12Z,15Z,18Z,21Z)-tetracosapentaenoylcarnitine [cytosol] ⇌ (9Z,12Z,15Z,18Z,21Z)-tetracosapentaenoylcarnitine [mitochondria]. Transport into the Mitochondria (Carnitine), encoded by SLC25A20. MetaNetX MNXR104786.
- (6Z,9Z,12Z,15Z,18Z)-tetracosapentaenoylcarnitine [cytosol] ⇌ (6Z,9Z,12Z,15Z,18Z)-tetracosapentaenoylcarnitine [mitochondria]. Transport into the Mitochondria (Carnitine) (EC 3.6.1.15), encoded by SLC25A20. MetaNetX MNXR104790.
- (9Z,12Z,15Z,18Z)-tetracosatetraenoylcarnitine [cytosol] ⇌ (9Z,12Z,15Z,18Z)-tetracosatetraenoylcarnitine [mitochondria]. Transport into the Mitochondria (Carnitine), encoded by SLC25A20. MetaNetX MNXR104794.
- (5Z,8Z,11Z,14Z,17Z)-eicosapentaenoylcarnitine [cytosol] ⇌ (5Z,8Z,11Z,14Z,17Z)-eicosapentaenoylcarnitine [mitochondria]. Transport into the Mitochondria (Carnitine) (EC 1.11.1.7), encoded by SLC25A20. MetaNetX MNXR104904.
- tetradecenoylcarnitine(5) [cytosol] ⇌ tetradecenoylcarnitine(5) [mitochondria]. Transport into the Mitochondria (Carnitine) (EC 2.7.1.28), encoded by SLC25A20. MetaNetX MNXR104751.
- L-carnitine + linoleoyl-CoA → CoA + linoleic-carnitine in the peroxisome. Palmitoyl Coenzyme A:L-Carnitine O-Palmitoyltransferase (EC 2.3.1.21), encoded by CPT1A and CPT2. PMID 1735445, 1988962, 2355017, 6361812, 7892212. MetaNetX MNXR101105.
- ATP + CoA + palmitolate → AMP + PPi + (2E)-hexadecenoyl-CoA in the endoplasmic reticulum. Long-Chain-Fatty-Acid---Coa Ligase (EC 6.2.1.3), encoded by ACSL4 or ACSL3 or ACSBG2 or SLC27A2 or ACSL1 or ACSL6 or ACSL5. PMID 8584017. MetaNetX MNXR105452. Closed in the default model.
- ATP + CoA + palmitolate → AMP + PPi + (2E)-hexadecenoyl-CoA in the cytosol. Long-Chain-Fatty-Acid---Coa Ligase (EC 6.2.1.3), encoded by ACSL4 or ACSL3 or ACSBG2 or SLC27A2 or ACSL1 or ACSL6 or ACSL5. PMID 8584017. MetaNetX MNXR105452. Closed in the default model.
- ATP + CoA + 8 H+ + stearidonic acid → AMP + PPi + stearoyl-CoA in the endoplasmic reticulum. Long-Chain-Fatty-Acid---Coa Ligase (EC 6.2.1.3), encoded by ACSL4 or ACSL3 or ACSBG2 or SLC27A2 or ACSL1 or ACSL6 or ACSL5. PMID 8584017.
- ATP + CoA + linolenate → AMP + gamma-linolenoyl-CoA + PPi in the endoplasmic reticulum. Long-Chain-Fatty-Acid---Coa Ligase (EC 6.2.1.3), encoded by ACSL4 or ACSL3 or ACSBG2 or SLC27A2 or ACSL1 or ACSL6 or ACSL5. PMID 8584017. MetaNetX MNXR105453. Closed in the default model.
- 3-oxooleoyl-CoA + CoA → acetyl-CoA + palmitoleoyl-CoA in the mitochondria. Long-Chain-Acyl Coenzyme A Dehydrogenase (EC 2.3.1.86), encoded by (HADHB and ACAA2) or (ACAA1 and HADHB).
- FAD + linoleoyl-CoA ⇌ FADH2 + trans,cis,cis-2,9,12-octadecatrienoyl-CoA in the peroxisome. RE1516X (EC 1.3.99.13), encoded by ACOX3 or ACOX1. PMID 10407780, 11356167, 8973539.
- cis,cis-palmito-7,10-dienoyl-CoA + FAD → FADH2 + trans,cis,cis-2,7,10-hexadecatrienoyl-CoA in the peroxisome. RE1517X (EC 1.3.99.13), encoded by ACOX3 or ACOX1. PMID 10407780, 11356167, 8973539. Closed in the default model.
- cis,cis-myristo-5,8-dienoyl-CoA + FAD → FADH2 + trans-2-cis,cis-5,8-tetradecatrienoyl-CoA in the peroxisome. RE1518X (EC 1.3.99.13), encoded by ACOX3 or ACOX1. PMID 10407780, 11356167, 8973539. Closed in the default model.
- ATP + CoA + palmitolate → AMP + palmitoleoyl-CoA + PPi in the mitochondria. Long-Chain-Fatty-Acid- Coenzyme A Ligase (EC 6.2.1.3), encoded by ACSL4 or ACSL3 or ACSL1 or ACSL6 or ACSL5. PMID 10479480, 9784915. Closed in the default model.
- FAD + palmitoleoyl-CoA → FADH2 + trans,cis-hexadeca-2,9-dienoyl-CoA in the peroxisome. RE2913X (EC 1.3.99.3), encoded by ACOX3 or ACOX1. PMID 1047780, 11135616, 8973539. Closed in the default model.
- (7Z)-tetradecenoyl-CoA + FAD ⇌ FADH2 + trans,cis-myristo-2,7-dienoyl-CoA in the peroxisome. RE2914X (EC 1.3.99.3), encoded by ACOX3 or ACOX1. PMID 1047780, 11135616, 8973539.
- cis,cis-myristo-5,8-dienoyl-CoA + O2 → H2O2 + trans-2-cis,cis-5,8-tetradecatrienoyl-CoA in the mitochondria. Acyl Coenzyme A Oxidase (EC 1.3.3.6), encoded by ACOX1. PMID 10407780, 7775433.
- trans-2-cis,cis-5,8-tetradecatrienoyl-CoA ⇌ (3E,5Z,8Z)-Tetradecatrienoyl Coenzyme A in the mitochondria. Dodecenoyl Coenzyme A Isomerase (EC 5.3.3.8), encoded by EHHADH or ECI1 or ECI2. PMID 10407780, 7775433.
- (3E,5Z,8Z)-Tetradecatrienoyl Coenzyme A ⇌ Trans-2-Cis,Cis-4,8-Tetradecatrienoyl Coenzyme A in the mitochondria. RE3000M (EC 2.3.1.16), encoded by ECH1. PMID 10407780, 7775433.
- H+ + NADPH + Trans-2-Cis,Cis-4,8-Tetradecatrienoyl Coenzyme A ⇌ NADP+ + Trans-3-Cis-8-Tetradecadienoyl Coenzyme A in the mitochondria. 2,4-Dienoyl Coenzyme A Reductase (NADPH) (EC 1.3.1.34), encoded by DECR1. PMID 10407780, 7775433.
- Trans-2-Cis-8-Tetradecadienoyl Coenzyme A ⇌ Trans-3-Cis-8-Tetradecadienoyl Coenzyme A in the mitochondria. Dodecenoyl Coenzyme A Isomerase (EC 5.3.3.8), encoded by EHHADH or ECI1 or ECI2. PMID 10407780, 7775433.
- H2O + Trans-2-Cis-8-Tetradecadienoyl Coenzyme A ⇌ (3S)-3-Hydroxy-Cis-8-Tetradecenoyl Coenzyme A in the mitochondria. Enoyl Coenzyme A Hydratase (EC 4.2.1.17), encoded by HADHA or EHHADH or ECHS1 or HADHB. PMID 10407780, 7775433.
- NAD+ + (3S)-3-Hydroxy-Cis-8-Tetradecenoyl Coenzyme A ⇌ H+ + NADH + 3-Oxo-Cis-8-Tetradecenoyl Coenzyme A in the mitochondria. 3-Hydroxyacyl Coenzyme A Dehydrogenase (EC 1.1.1.35), encoded by HSD17B10 or EHHADH or HSD17B4 or HADH. PMID 10407780, 7775433.
- ATP + CoA + phytanic acid ⇌ AMP + PPi + 3(S)-Phytanoyl Coenzyme A in the peroxisome. Phytanate- Coenzyme A Ligase (EC 6.2.1.24), encoded by SLC27A2. PMID 11356164.
- AKG + O2 + 3(S)-Phytanoyl Coenzyme A → CO2 + succinate + 3(S)-2-Hydroxyphytanoyl Coenzyme A in the peroxisome. Phytanoyl Coenzyme A Dioxygenase (EC 1.14.11.18), encoded by PHYH. PMID 8954107.
- 3(S)-2-Hydroxyphytanoyl Coenzyme A ⇌ 2(S)-pristanal + formyl-CoA in the peroxisome. RE3072X (EC 1.2.1.3), encoded by HACL1. PMID 10468558.
- 2(S)-pristanal + H2O + NAD+ ⇌ 2 H+ + NADH + pristanic acid in the peroxisome. Long-Chain-Aldehyde Dehydrogenase (EC 1.2.1.48), no gene assigned. PMID 11356164, 9662422. MetaNetX MNXR95747.
- ATP + CoA + pristanic acid → (2S)-pristanoyl-CoA + AMP + PPi in the peroxisome. Long-Chain-Fatty-Acid- Coenzyme A Ligase (EC 6.2.1.3), encoded by ACSL4 or ACSL3 or SLC27A2 or ACSL1 or ACSL6 or ACSL5. PMID 11060359, 11356164. Closed in the default model.
- ATP + CoA + pristanic acid → AMP + PPi + Pristanoyl Coenzyme A in the peroxisome. Fatty Acid Activation (C15), Peroxisomal, encoded by SLC27A2. PMID 11591435, 10198260. MetaNetX MNXR99180.
- 3 CoA + 3 H2O + 3 NAD+ + 2 O2 + Pristanoyl Coenzyme A → acetyl-CoA + 5 H+ + 2 H2O2 + 3 NADH + 2 propanoyl-CoA + 4,8-Dimethylnonanoyl Coenzyme A in the peroxisome. Peroxisomal Lumped Long Chain Fatty Acid Oxidation (EC 3.1.4.17), encoded by ACAA1 and ACOX3 and EHHADH and HSD17B4. PMID 11591435, 12814641, 15599942, 1679347, 7487879, 8188243. MetaNetX MNXR102497.
- L-carnitine + 4,8-Dimethylnonanoyl Coenzyme A ⇌ CoA + 4,8-dimethylnonanoylcarnitine in the peroxisome. Carnitine Dimethyl Nonanoyl Transferase, Revsible, Peroxisomal (EC 2.3.1.7), encoded by CROT or CRAT. PMID 15464416, 7829107. MetaNetX MNXR96377.
- H2O + Pristanoyl Coenzyme A → CoA + H+ + pristanic acid in the peroxisome. Peroxisomal Acyl Coenzyme A Thioesterase, encoded by ACOT2. PMID 10944470. MetaNetX MNXR103327.
- CoA + H2O + NAD+ + O2 + Pristanoyl Coenzyme A → 4,8,12-trimethyltridecanoyl-CoA + H+ + H2O2 + NADH + propanoyl-CoA in the peroxisome. Fatty Acid Beta Oxidation (C15Br->C13Br), Peroxisomal, encoded by ACAA1 and ACOX3 and EHHADH and HSD17B4. PMID 11591435.
- 4,8,12-trimethyltridecanoyl-CoA + CoA + H2O + NAD+ + O2 → acetyl-CoA + H+ + H2O2 + NADH + 2,6,10-Trimethyl Undecanoyl Coenzyme A in the peroxisome. Fatty Acid Beta Oxidation (C13Br->C11Br), Peroxisomal, encoded by ACAA1 and ACOX3 and EHHADH and HSD17B4. PMID 11591435.
- CoA + H2O + NAD+ + O2 + 2,6,10-Trimethyl Undecanoyl Coenzyme A → H+ + H2O2 + NADH + propanoyl-CoA + 4,8-Dimethylnonanoyl Coenzyme A in the peroxisome. Fatty Acid Beta Oxidation (C11Br->C9Br), Peroxisomal, encoded by ACAA1 and ACOX3 and EHHADH and HSD17B4. PMID 11591435.
- (6Z,9Z,12Z,15Z)-octadecatetraenoyl-CoA + H+ + malonyl-CoA → CO2 + CoA + 3-keto-eicosa-8,11,14,17-all-cis-tetraenoyl-CoA in the endoplasmic reticulum. RE3110R (EC 3.3.2.9), encoded by ELOVL5 or ELOVL1 or ELOVL6 or ELOVL2. PMID 10970790.
- H+ + NADPH + 3-keto-eicosa-8,11,14,17-all-cis-tetraenoyl-CoA ⇌ NADP+ + 3(S)-hydroxy-all-cis-8,11,14,17-eicosatetraenoyl-CoA in the endoplasmic reticulum. RE3112R (EC 3.1.3.59), encoded by ELOVL1. PMID 10970790.
- 3(S)-hydroxy-all-cis-8,11,14,17-eicosatetraenoyl-CoA ⇌ H2O + eicosa-(2E,8Z,11Z,14Z,17Z)-pentaenoyl-CoA in the endoplasmic reticulum. RE3113R, encoded by ELOVL1. PMID 10970790.
- H+ + NADPH + eicosa-(2E,8Z,11Z,14Z,17Z)-pentaenoyl-CoA ⇌ (8Z,11Z,14Z,17Z)-eicosatetraenoyl-CoA + NADP+ in the endoplasmic reticulum. RE3106R, encoded by ELOVL1. PMID 10970790.
- (8Z,11Z,14Z,17Z)-eicosatetraenoyl-CoA + H+ + malonyl-CoA → CO2 + CoA + 3-oxo-docosa-10,13,16,19-all-cis-tetraenoyl-CoA in the endoplasmic reticulum. RE3170R, encoded by ELOVL5 or ELOVL1 or ELOVL6 or ELOVL2. PMID 10970790.
- H+ + NADPH + 3-oxo-docosa-10,13,16,19-all-cis-tetraenoyl-CoA ⇌ NADP+ + 3(S)-hydroxy-docosa-10,13,16,19-all-cis-tetraenoyl-CoA in the endoplasmic reticulum. RE3171R (EC 6.2.1.3), encoded by ELOVL1. PMID 10970790.
- 3(S)-hydroxy-docosa-10,13,16,19-all-cis-tetraenoyl-CoA ⇌ H2O + trans,cis,cis,cis,cis-2,10,13,16,19-docosapentaenoyl-CoA in the endoplasmic reticulum. RE3172R, encoded by ELOVL1. PMID 10970790.
- H+ + NADPH + trans,cis,cis,cis,cis-2,10,13,16,19-docosapentaenoyl-CoA ⇌ 10,13,16,19-docosatetraenoyl-CoA + NADP+ in the endoplasmic reticulum. RE3169R (EC 1.1.1.35), encoded by ELOVL1. PMID 10970790.
- 10,13,16,19-docosatetraenoyl-CoA + H+ + malonyl-CoA → CO2 + CoA + 3-oxo-tetracosa-12,15,18,21-all-cis-tetraenoyl-CoA in the endoplasmic reticulum. RE3174R, encoded by ELOVL5 or ELOVL1 or ELOVL6 or ELOVL2. PMID 10970790.